filtered-Reactions.tbl (DriesClose/Validation-PaRMMoSaHN): pyridine nucleotide cycling (plants)
Organism: an organism or community that the file does not name
22 reactions and 5 genes.

1. ATP:nicotinamide-nucleotide adenylyltransferase, EC 2.7.7.18
   ATP + Nicotinamide ribonucleotide <-> PPi + NAD  (cytosol)
   Genes: HFBJIN_02880
   KEGG R00137; MetaNetX MNXR95841

2. Adenosine 5'-monophosphate phosphohydrolase, EC 3.1.3.5
   H2O + AMP -> Phosphate + Adenosine  (cytosol)
   Genes: HFBJIN_05475
   KEGG R00183; MetaNetX MNXR102037

3. Cytidine-5'-monophosphate phosphohydrolase, EC 3.1.3.5
   H2O + CMP -> Phosphate + Cytidine  (cytosol)
   Genes: HFBJIN_05475
   KEGG R00511; MetaNetX MNXR102034

4. Uridine 5'-monophosphate phosphohydrolase, EC 3.1.3.5
   H2O + UMP -> Phosphate + Uridine  (cytosol)
   Genes: HFBJIN_05475
   KEGG R00963; MetaNetX MNXR102032

5. Inosine 5'-monophosphate phosphohydrolase, EC 3.1.3.5
   H2O + IMP -> Phosphate + Inosine  (cytosol)
   Genes: HFBJIN_05475
   KEGG R01126; MetaNetX MNXR102030

6. Guanosine 5'-monophosphate phosphohydrolase, EC 3.1.3.5
   H2O + GMP -> Phosphate + Guanosine  (cytosol)
   Genes: HFBJIN_05475
   KEGG R01227; MetaNetX MNXR100381

7. Nicotinamide amidohydrolase, EC 3.5.1.19
   H2O + Nicotinamide -> NH3 + Niacin  (cytosol)
   Genes: HFBJIN_11065
   KEGG R01268; MetaNetX MNXR101977

8. Nicotinate D-ribonucleotide:diphosphate phosphoribosyltransferase, EC 6.3.4.21, 2.4.2.11
   PRPP + Niacin -> PPi + Nicotinate ribonucleotide  (cytosol)
   Genes: HFBJIN_07460

9. ATP:nicotinamide-nucleotide adenylyltransferase, EC 2.7.7.18
   ATP + Nicotinate ribonucleotide <-> PPi + Deamido-NAD  (cytosol)
   Genes: HFBJIN_02880
   KEGG R03005; MetaNetX MNXR101978

10. deamido-NAD+:ammonia ligase (AMP-forming), EC 6.3.5.1
   NH3 + ATP + Deamido-NAD -> PPi + 2 H+ + NAD + AMP  (cytosol)
   Genes: HFBJIN_05665
   KEGG R00189; MetaNetX MNXR101897

11. Deamido-NAD+:L-glutamine amido-ligase (AMP-forming), EC 6.3.5.1
   H2O + ATP + L-Glutamine + Deamido-NAD -> PPi + 2 H+ + NAD + L-Glutamate + AMP  (cytosol)
   Genes: HFBJIN_05665
   KEGG R00257; MetaNetX MNXR97678

12. Nicotinate D-ribonucleotide phosphohydrolase, EC 3.1.3.5
   H2O + Nicotinate ribonucleotide -> Phosphate + Nicotinate D-ribonucleoside  (cytosol)
   Genes: HFBJIN_05475
   KEGG R03346; MetaNetX MNXR102027

13. nicotinic acid mononucleotide pyrophosphorylase, EC 6.3.4.21, 2.4.2.11
   H2O + ATP + PRPP + Niacin -> PPi + Phosphate + H+ + ADP + Nicotinate ribonucleotide  (cytosol)
   Genes: HFBJIN_07460
   KEGG R01724; MetaNetX MNXR101909

14. Thymidylate 5'-phosphohydrolase, EC 3.1.3.5
   H2O + dTMP -> Phosphate + Thymidine  (cytosol)
   Genes: HFBJIN_05475
   KEGG R01569; MetaNetX MNXR102035

15. 2'-Deoxycytidine 5'-monophosphate phosphohydrolase, EC 3.1.3.5
   H2O + dCMP -> Phosphate + Deoxycytidine  (cytosol)
   Genes: HFBJIN_05475
   KEGG R01664; MetaNetX MNXR102033

16. 2'-Deoxyguanosine 5'-monophosphate phosphohydrolase, EC 3.1.3.5
   H2O + dGMP -> Phosphate + Deoxyguanosine  (cytosol)
   Genes: HFBJIN_05475
   KEGG R01968; MetaNetX MNXR102038

17. 2'-Deoxyadenosine 5'-monophosphate phosphohydrolase, EC 3.1.3.5
   H2O + dAMP -> Phosphate + Deoxyadenosine  (cytosol)
   Genes: HFBJIN_05475
   KEGG R02088; MetaNetX MNXR102036

18. 2'-Deoxyuridine 5'-monophosphate phosphohydrolase, EC 3.1.3.5
   H2O + dUMP -> Phosphate + Deoxyuridine  (cytosol)
   Genes: HFBJIN_05475
   KEGG R02102; MetaNetX MNXR102028

19. Nicotinamide ribonucleotide phosphohydrolase, EC 3.1.3.5
   H2O + Nicotinamide ribonucleotide -> Phosphate + N-Ribosylnicotinamide  (cytosol)
   Genes: HFBJIN_05475
   KEGG R02323; MetaNetX MNXR101970

20. Xanthosine 5'-phosphate phosphohydrolase, EC 3.1.3.5
   H2O + XMP -> Phosphate + Xanthosine  (cytosol)
   Genes: HFBJIN_05475
   KEGG R02719; MetaNetX MNXR102029

21. 5'-ribonucleotide phosphohydrolase, EC 3.1.3.5
   H2O + 5'-Ribonucleotide -> Phosphate + H+ + Ribonucleoside  (cytosol)
   Genes: HFBJIN_05475
   KEGG R07297; MetaNetX MNXR110972

22. 5'-nucleotidase (dIMP), EC 3.1.3.5
   H2O + dIMP -> Phosphate + Deoxyinosine  (cytosol)
   Genes: HFBJIN_05475

Genes: HFBJIN_02880, HFBJIN_05475, HFBJIN_05665, HFBJIN_11065, HFBJIN_07460